Lipopolysaccharide Biosynthesis / Recycling in Stenotrophomonas maltophilia K279a
Subsystem of EMBL GEMs Stenotrophomonas maltophilia K279a, a genome-scale metabolic model of Stenotrophomonas maltophilia K279a. It holds 20 reactions and 16 genes.
The model file names no subsystems; reactions are grouped by the subsystem or pathway that their identifiers have in BiGG, VMH, KEGG or MetaCyc, so a group may be only a fragment of its pathway.

- D-Arabinose 5-phosphate + H2O + Phosphoenolpyruvate → 3-Deoxy-D-manno-octulosonate 8-phosphate + Phosphate in the cytosol. 3-deoxy -D-manno-octulosonic -acid 8-phosphate synthase (EC 2.5.1.55), encoded by kdsA.
- H2O + 3-Deoxy-D-manno-octulosonate 8-phosphate → 3-Deoxy-D-manno-2-octulosonate + Phosphate in the cytosol. 3-deoxy-manno-octulosonate-8-phosphatase (EC 3.1.3.45), encoded by WP_012479346.1.
- CTP + 3-Deoxy-D-manno-2-octulosonate → CMP-3-deoxy-D-manno-octulosonate + Diphosphate in the cytosol. 3-deoxy-manno-octulosonate cytidylyltransferase (EC 2.7.7.38), encoded by WP_012479685.1.
- CMP-3-deoxy-D-manno-octulosonate + 2,3,2'3'-Tetrakis(beta-hydroxymyristoyl)-D-glucosaminyl-1,6-beta-D-glucosamine 1,4'-bisphosphate → CMP + H+ + KDO-lipid IV(A) in the cytosol. 3-deoxy-D-manno-octulosonic acid transferase (EC 2.4.99.12), encoded by waaA.
- CMP-3-deoxy-D-manno-octulosonate + KDO-lipid IV(A) → CMP + H+ + KDO(2)-lipid IV(A) in the cytosol. 3-deoxy-D-manno-octulosonic acid transferase (EC 2.4.99.13), encoded by waaA.
- Dodecanoyl-ACP (n-C12:0ACP) + KDO(2)-lipid IV(A) → Acyl carrier protein + KDO(2)-lipid IV(A) with laurate in the cytosol. Endotoxin Synthesis (lauroyl transferase) (EC 2.3.1.241), encoded by WP_005410964.1.
- (R)-3-Hydroxytetradecanoyl-[acyl-carrier protein] + UDP-N-acetyl-D-glucosamine ⇌ Acyl carrier protein + UDP-3-O-(3-hydroxytetradecanoyl)-N-acetylglucosamine in the cytosol. UDP-N-acetylglucosamine acyltransferase (EC 2.3.1.129), encoded by lpxA or (acpP and lpxA).
- H2O + UDP-3-O-(3-hydroxytetradecanoyl)-N-acetylglucosamine → Acetate + UDP-3-O-(3-hydroxytetradecanoyl)-D-glucosamine in the cytosol. UDP-3-O-acetylglucosamine deacetylase (EC 3.5.1.108), encoded by WP_005408085.1.
- (R)-3-Hydroxytetradecanoyl-[acyl-carrier protein] + UDP-3-O-(3-hydroxytetradecanoyl)-D-glucosamine → Acyl carrier protein + H+ + UDP-2,3-bis(3-hydroxytetradecanoyl)glucosamine in the cytosol. UDP-3-O-(3-hydroxymyristoyl)glucosamine acyltransferase (EC 2.3.1.191), encoded by WP_012479608.1.
- 2,3-Bis(3-hydroxytetradecanoyl)-beta-D-glucosaminyl 1-phosphate + UDP-2,3-bis(3-hydroxytetradecanoyl)glucosamine → H+ + Lipid A Disaccharide + UDP in the cytosol. Lipid A disaccaride synthase (EC 2.4.1.182), encoded by WP_005408735.1.
- ATP + Lipid A Disaccharide → ADP + H+ + 2,3,2'3'-Tetrakis(beta-hydroxymyristoyl)-D-glucosaminyl-1,6-beta-D-glucosamine 1,4'-bisphosphate in the cytosol. Tetraacyldisaccharide 4'kinase (EC 2.7.1.130), encoded by WP_005412821.1.
- H2O + UDP-2,3-bis(3-hydroxytetradecanoyl)glucosamine → 2 H+ + 2,3-Bis(3-hydroxytetradecanoyl)-beta-D-glucosaminyl 1-phosphate + UMP in the cytosol. UDP-sugar hydrolase (EC 3.6.1.54), encoded by WP_012479172.1 or WP_012479257.1.
- KDO(2)-lipid IV(A) with laurate + Myristoyl-ACP (n-C14:0ACP) → Acyl carrier protein + KDO(2)-lipid (A) in the cytosol. Endotoxin Synthesis (myristoyl transferase) (EC 2.3.1.243), no gene assigned.
- ATP [cytosol] + H2O [cytosol] + KDO(2)-lipid (A) [cytosol] → ADP [cytosol] + H+ [cytosol] + Phosphate [cytosol] + KDO(2)-lipid (A) [periplasm]. Lipid A transport via ABC system (periplasm), encoded by msbA or K7574_RS08485.
- KDO(2)-lipid (A) + Phosphatidylethanolamine (dihexadec-9enoyl, n-C16:1) → 1,2-Diacyl-sn-glycerol (dihexadec-9-enoyl, n-C16:1) + Phosphoethanolamine KDO(2)-lipid (A) in the periplasm. Phosphoethanolamine transferase (c-C16:1), encoded by WP_012480986.1.
- Phosphoethanolamine KDO(2)-lipid (A) [periplasm] → Phosphoethanolamine KDO(2)-lipid (A) [extracellular space]. Phosphoethanolamine lipid A transport via vector (periplasm to extracellular), no gene assigned.
- Cis-hexadec-9-enoyl-[acyl-carrier protein] (n-C16:1) + KDO(2)-lipid IV(A) → Acyl carrier protein + KDO(2)-lipid IV(A) with palmitoleoyl in the cytosol. Endotoxin Synthesis (palmitoleoyl ACP), encoded by WP_005410964.1.
- KDO(2)-lipid IV(A) with palmitoleoyl + Myristoyl-ACP (n-C14:0ACP) → Acyl carrier protein + Cold adapted KDO(2)-lipid (A) in the cytosol. Endotoxin Synthesis (myristoyl transferase), no gene assigned.
- ATP [cytosol] + H2O [cytosol] + Cold adapted KDO(2)-lipid (A) [cytosol] → ADP [cytosol] + H+ [cytosol] + Phosphate [cytosol] + Cold adapted KDO(2)-lipid (A) [periplasm]. Lipid (cold) A transport via ABC system (periplasm), encoded by msbA.
- Cold adapted KDO(2)-lipid (A) [periplasm] → Cold adapted KDO(2)-lipid (A) [extracellular space]. Cold lipid A transport via vector (periplasm to extracellular), no gene assigned.